PS_utrecht_gapfilled_RCH2-D-Mannitol (NJPBioInfoProjects/bf768_final_project_psimiae_database): D-Glutamine and D-glutamate metabolism
Organism: an organism or community that the file does not name
3 reactions.
The model file names no subsystems; reactions are grouped by the subsystem or pathway that their identifiers have in BiGG, VMH, KEGG or MetaCyc, so a group may be only a fragment of its pathway.

reaction | equation | compartment | EC | gene rule | PMID
rxn00193_c0: glutamate racemase | L-Glutamate => D-Glutamate | cytosol | 5.1.1.3 | - | -
rxn02008_c0: UDP-N-acetylmuramoyl-L-alanine:D-glutamate ligase(ADP-forming) | UDP-N-acetylmuramoyl-L-alanine + D-Glutamate + ATP => Phosphate + ADP + H+ + UDP-N-acetylmuramoyl-L-alanyl-D-glutamate | cytosol | 6.3.2.9 | - | -
rxn02286_c0: UDP-N-acetylmuramate:L-alanine ligase (ADP-forming) | ATP + L-Alanine + UDP-MurNAc => ADP + UDP-N-acetylmuramoyl-L-alanine + Phosphate + H+ | cytosol | 6.3.2.8 | - | -